A KEGG organism pathway
Organism: Dysgonomonas sp. HDW5B (Prokaryotes > Bacteria > Bacteroidota > Dysgonomonas)
Derived from the reference map by orthology, which does not show that the pathway is active here.
Only part of this genome's gene assignments is listed here.

## Genes
- G7051_04030: phospho-N-acetylmuramoyl-pentapeptide-transferase [K01000; EC 2.7.8.13]
- G7051_07655: bifunctional UDP-N-acetylmuramoyl-tripeptide:D-alanyl-D-alanine ligase/alanine racemase [K01798; EC 5.1.1.1, 6.3.2.10]
- G7051_09870: D-alanine--D-alanine ligase [K01921; EC 6.3.2.4]
- G7051_08505: UDP-N-acetylmuramoyl-tripeptide--D-alanyl-D-alanine ligase [K01929; EC 6.3.2.10]
- murG (G7051_04015): undecaprenyldiphospho-muramoylpentapeptide beta-N-acetylglucosaminyltransferase [K02563; EC 2.4.1.227]
- G7051_06435: M15 family metallopeptidase [K08641; EC 3.4.13.22]

The pathway described above: Vancomycin resistance - Dysgonomonas sp. HDW5B
KEGG pathway dyh01502
Class: Human Diseases > Drug resistance: antimicrobial
